Cardiolipin Biosynthesis CL(10:0/16:1(11Z)/18:1(11Z)/22:0) (SMP0004590, PW005388)

Organism: Saccharomyces cerevisiae
Category: Metabolite Pathway / Metabolic

Summary:
The biosynthesis of cardiolipin (CL) begins in the endoplasmic reticulum. Glycerone phosphate interacts with an NADPH resulting in the release of NADP and glycerol 3-phosphate. Glycerol 3-phosphate reacts with glycerol-3-phosphate O-acyltransferase resulting in the release of 1-acyl-sn-glycerol 3-phosphate (lysophosphatidic acid or LysoPA). The resulting compound reacts with an acyl-CoA via lysophosphatidate acyltransferase, resulting in the release of a phosphatidic acid (PA or 1,2-diacyl-sn-glycerol 3-phosphate). Phosphatidic acid is transported to the mitochondrial outer membrane. Once in, it gets transported into the mitochondrial inner membrane. The phosphatidic acid reacts with cytidine triphosphate through a phosphatidate cytidyltransferase resulting in the release of a CDP-diacylglycerol (CDP-DG). The resulting compound reacts with a glycerol 3-phosphate through a CDP-diacylglycerol-glycerol-3-phosphate 3-phosphatidyltransferase resulting in the release of cytidine monophosphate and phosphatidylglycerophosphate (PGP). PGP reacts with phosphatidylglycerophosphatase GEP4 resulting in the release of phosphatidylglycerol (PG). PG reacts with a CDP-DG through a cardiolipin synthase resulting in the release of CL and cytidine monophosphate. Cardiolipin remodelling begins with the removal of an acyl chain to form 1-monolysocardiolipin (1-MLCL) via the lipase Cld1p. This is followed by the enzyme Taz1p transferring an acyl chain from a phospholipid (e.g. phosphatidylcholine) to reform cardiolipin.

Reactions:
1. Hydrogen Ion + Glycerone phosphate + NADPH => NADP + Glycerol 3-phosphate
2. (2E)-Hexadecenoyl-CoA + Glycerol 3-phosphate => Coenzyme A + 1-palmitoylglycerol 3-phosphate; catalyst: Glycerol-3-phosphate O-acyltransferase (GPT2, SCT1)
3. Palmityl-CoA + 1-palmitoylglycerol 3-phosphate => Coenzyme A + PA(10:0/16:1(11Z)); catalyst: oleoyl-CoA: lysophosphatidate acyltransferase (LOA1, ALE1, TGL4, SLC1, TGL5)
4. Transport: PA(10:0/16:1(11Z)) [Endoplasmic Reticulum] => PA(10:0/16:1(11Z)) [Mitochondrial Outer Membrane]; transporter: ERMES COMPLEX (MMM1, MDM12, MDM10, MDM34)
5. Transport: PA(10:0/16:1(11Z)) [Mitochondrial Outer Membrane] => PA(10:0/16:1(11Z)) [Inner Membrane]; transporter: Ups1/Mdm35p heterodimer (UPS1, MDM35)
6. PA(10:0/16:1(11Z)) + Cytidine triphosphate + Hydrogen Ion => Pyrophosphate + CDP-DG(10:0/16:1(11Z)); catalyst: Phosphatidate cytidylyltransferase (CDS1, TAM41); EC 2.7.7.41
7. CDP-DG(10:0/16:1(11Z)) + Glycerol 3-phosphate => Cytidine monophosphate + PGP(16:0/16:0) + Hydrogen Ion; catalyst: CDP-diacylglycerol--glycerol-3-phosphate 3-phosphatidyltransferase (PGS1); EC 2.7.8.5
8. Water + PGP(16:0/16:0) => PG(16:0/16:0) + Phosphate; catalyst: Phosphatidylglycerophosphatase GEP4, mitochondrial (GEP4); EC 3.1.3.27
9. PG(16:0/16:0) + CDP-DG(18:1(11Z)/22:0) => Cytidine monophosphate + CL(10:0/16:1(11Z)/18:1(11Z)/22:0) + Hydrogen Ion; catalyst: Cardiolipin synthase (CMP-forming) (CRD1); EC 2.7.8.41
10. CL(10:0/16:1(11Z)/18:1(11Z)/22:0) => CL(10:0/16:1(11Z)/18:1(11Z)/22:0) (the change is not specified)
11. CL(10:0/16:1(11Z)/18:1(11Z)/22:0) => 1-MLCL(0:0/16:0/16:0/16:0); catalyst: lipase Cldp1 (CENPK1137D_3078)
12. 1-MLCL(0:0/16:0/16:0/16:0) => 2-MLCL(16:0/16:0/16:0/0:0)
13. 2-MLCL(16:0/16:0/16:0/0:0) => 2-MLCL(16:0/16:0/16:0/0:0) (the change is not specified)
14. 2-MLCL(16:0/16:0/16:0/0:0) => CL(10:0/16:1(11Z)/18:1(11Z)/22:0); catalyst: transacylase Taz1p (CENPK1137D_1833)

Proteins:
Glycerol-3-phosphate O-acyltransferase 2 (GPT2, P36148); Glycerol-3-phosphate O-acyltransferase 1 (SCT1, P32784); acyl-CoA:lyso-phospholipid acyltransferase (ALE1, Q08548); Probable 1-acyl-sn-glycerol-3-phosphate acyltransferase (SLC1, P33333); Lipase 4 (TGL4, P36165); Lysophosphatidic acid:oleoyl-CoA acyltransferase 1 (LOA1, Q06508); Lipase 5 (TGL5, Q12043); CDP-diacylglycerol--glycerol-3-phosphate 3-phosphatidyltransferase (PGS1, P25578); Phosphatidate cytidylyltransferase, mitochondrial (TAM41, P53230); Phosphatidylglycerophosphatase GEP4, mitochondrial (GEP4, P38812); Protein UPS1, mitochondrial (UPS1, Q05776); Mitochondrial distribution and morphology protein 34 (MDM34, P53083); Phosphatidate cytidylyltransferase (CDS1, P38221); Mitochondrial distribution and morphology protein 35 (MDM35, O60200); Maintenance of mitochondrial morphology protein 1 (MMM1, P41800); Mitochondrial distribution and morphology protein 10 (MDM10, P18409); Mitochondrial distribution and morphology protein 12 (MDM12, Q92328); Cardiolipin synthase (CMP-forming) (CRD1, Q07560); lipase Cldp1 (CENPK1137D_3078, N1P9W4); transacylase Taz1p (CENPK1137D_1833, N1NWI7)

Metabolites:
(2E)-Hexadecenoyl-CoA; 1-MLCL(0:0/16:0/16:0/16:0); 1-palmitoylglycerol 3-phosphate; 2-MLCL(16:0/16:0/16:0/0:0); CDP-DG(10:0/16:1(11Z)); CDP-DG(18:1(11Z)/22:0); CL(10:0/16:1(11Z)/18:1(11Z)/22:0); Coenzyme A; Cytidine monophosphate; Cytidine triphosphate; Glycerol 3-phosphate; Glycerone phosphate; Hydrogen Ion; NADP; NADPH; PA(10:0/16:1(11Z)); PG(16:0/16:0); PGP(16:0/16:0); Palmityl-CoA; Phosphate; Pyrophosphate; Water

References:
PMID 8196651, PMID 7961476, PMID 15210723, PMID 7476212, PMID 8789261, PMID 9169874, PMID 11544256, PMID 8196765, PMID 24374639, PMID 7608137, PMID 1332308, PMID 8972579, PMID 8203164